Vitamins and Cofactor Biosynthesis in an organism or community that the file does not name
Subsystem of SRR9220185.asm1 (Gibbons-Lab/2021_microbiome_course_data), a genome-scale metabolic model of an organism or community that the file does not name. It holds 6 reactions and 2 genes.
The model file names no subsystems; reactions are grouped by the subsystem or pathway that their identifiers have in BiGG, VMH, KEGG or MetaCyc, so a group may be only a fragment of its pathway.

reaction | equation | compartment | EC | gene rule | PMID
Adenosylcobinamide-phosphate synthase | Adenosyl-cobyric acid + D-1-Aminopropan-2-ol O-phosphate + ATP => Adenosyl cobinamide phosphate + ADP + H+ + Phosphate | cytosol | 6.3.1.10 | - | -
Hydroxymethylpyrimidine kinase (CTP) | 4-Amino-5-hydroxymethyl-2-methylpyrimidine + CTP => 4-Amino-2-methyl-5-phosphomethylpyrimidine + CDP + H+ | cytosol | - | k141_95_137 | -
Hydroxymethylpyrimidine kinase (UTP) | 4-Amino-5-hydroxymethyl-2-methylpyrimidine + UTP => 4-Amino-2-methyl-5-phosphomethylpyrimidine + H+ + UDP | cytosol | - | k141_95_137 | -
Hydroxymethylpyrimidine kinase (GTP) | 4-Amino-5-hydroxymethyl-2-methylpyrimidine + GTP => 4-Amino-2-methyl-5-phosphomethylpyrimidine + GDP + H+ | cytosol | - | k141_95_137 | -
Phosphopantothenate-cysteine ligase | D-4'-Phosphopantothenate + CTP + L-Cysteine => N-((R)-4-Phosphopantothenoyl)-L-cysteine + CDP + H+ + Phosphate | cytosol | 6.3.2.5 | k141_116_73 | -
5,10-methylenetetrahydrofolate reductase (FADH2) | Flavin adenine dinucleotide reduced + H+ + 5,10-Methylenetetrahydrofolate => 5-Methyltetrahydrofolate + Flavin adenine dinucleotide oxidized | cytosol | 1.7.99.5 | - | -

Genes: k141_95_137, k141_116_73